TCA Cycle (SMP0511824)

Organism: Campylobacter concisus 13826
Category: Metabolite Pathway / Metabolic
Propagated by homology from SMP0000802

Description:
The citric acid cycle (also named tricarboxylic acid (TCA) cycle or the Krebs cycle), is a collection of 9 enzyme-catalyzed chemical reactions that occur in all living cells undergoing aerobic respiration. The citric acid cycle itself was officially identified in 1937 by Hans Adolf Krebs, who received the Nobel Prize for this discovery in 1953. In eukaryotes, the citric acid cycle occurs in the mitochondria. In prokaryotes, the TCA cycle occurs in the cytoplasm. The TCA cycle starts with acetyl-CoA, which is the “fuel†for the entire cycle. This important molecule comes from the breakdown of glycogen (a stored form of glucose), fats, and many amino acids. At beginning, acetyl-CoA first transfers its 2-carbon acetyl group to the 4-carbon acceptor compound called oxaloacetate to form the 6-carbon compound (citrate) for which the cycle is named. The resulting citrate will have numbers of chemical transformations, whereby it loses one carboxyl group (leading to the 5-carbon compound called alpha-ketoglutarate) and then a second carboxyl group (leading to the 4-carbon compound called succinate). Succinate molecule is further oxidized to fumarate, then malate and finally oxaloacetate. The regeneration of the 4-carbon oxaloacetate, allows the TCA cycle to continue. Oxidation step generates energy that is transferring energy-rich electrons for NAD+ to form NADH in TCA cycle. Each acetyl group will generate 3 NADH in TCA cycle.